Histidine metabolism in Loigolactobacillus coryniformis
Subsystem of Lactobacillus coryniformis subsp coryniformis KCTC 3167 (ModelSEED/AGORA2_models), a genome-scale metabolic model of Loigolactobacillus coryniformis. It holds 10 reactions and 12 genes.
The model file names no subsystems; reactions are grouped by the subsystem or pathway that their identifiers have in BiGG, VMH, KEGG or MetaCyc, so a group may be only a fragment of its pathway.

- H2O + L-Histidinol phosphate => L-Histidinol + phosphate in the cytoplasm. histidinol-phosphatase (EC 3.1.3.15), encoded by LACCS_RS0110815. MetaNetX MNXR2969.
- L-Histidinol + NAD+ <=> H+ + L-Histidinal + NADH in the cytoplasm. L-histidinol:NAD+ oxidoreductase, encoded by LACCS_RS0110830. MetaNetX MNXR58251.
- H2O + L-Histidinal + NAD+ => 2 H+ + L-histidine + NADH in the cytoplasm. L-histidinal:NAD+ oxidoreductase, encoded by LACCS_RS0110830. MetaNetX MNXR59227.
- ATP + alpha-D-Ribose 5-phosphate <=> AMP + H+ + 5-Phospho-alpha-D-ribose 1-diphosphate in the cytoplasm. Phosphoribosylpyrophosphate Synthetase (EC 2.7.6.1), encoded by LACCS_RS0101700 or LACCS_RS0109860. MetaNetX MNXR103215.
- ATP + 5-Phospho-alpha-D-ribose 1-diphosphate => Diphosphate + 1-(5-Phosphoribosyl)-ATP in the cytoplasm. ATP phosphoribosyltransferase (EC 2.4.2.17), encoded by LACCS_RS0110825 or (LACCS_RS0110820 and unknown gene). MetaNetX MNXR68424.
- H2O + 1-(5-Phosphoribosyl)-ATP => H+ + Diphosphate + 1-(5-Phosphoribosyl)-AMP in the cytoplasm. phosphoribosyl-ATP pyrophosphatase (EC 3.6.1.31), encoded by LACCS_RS0110855 and (LACCS_RS0110855 or LACCS_RS0110860). MetaNetX MNXR4426.
- H2O + 1-(5-Phosphoribosyl)-AMP => 1-(5-Phosphoribosyl)-5-[(5-phosphoribosylamino)methylideneamino]imidazole-4-carboxamide in the cytoplasm. phosphoribosyl-AMP cyclohydrolase (EC 3.5.4.19), encoded by LACCS_RS0110855 and (LACCS_RS0110860 or LACCS_RS0110855). MetaNetX MNXR4424.
- 1-(5-Phosphoribosyl)-5-[(5-phosphoribosylamino)methylideneamino]imidazole-4-carboxamide <=> 5-[(5-phospho-1-deoxyribulos-1-ylamino)methylideneamino]-1-(5-phosphoribosyl)imidazole-4-carboxamide in the cytoplasm. 1-(5-phosphoribosyl)-5-[(5-phosphoribosylamino)methylideneamino)imidazole-4-carboxamide isomerase (EC 5.3.1.16), encoded by LACCS_RS0110845. MetaNetX MNXR4439.
- L-glutamine + 5-[(5-phospho-1-deoxyribulos-1-ylamino)methylideneamino]-1-(5-phosphoribosyl)imidazole-4-carboxamide => 5-Amino-1-(5-Phospho-D-ribosyl)imidazole-4-carboxamide + D-erythro-1-(Imidazol-4-yl)glycerol 3-phosphate + L-glutamate + H+ in the cytoplasm. Imidazole-glycerol-3-phosphate synthase (EC 2.4.2.-), encoded by LACCS_RS0110840 and LACCS_RS0110850. MetaNetX MNXR31741.
- D-erythro-1-(Imidazol-4-yl)glycerol 3-phosphate => H2O + 3-(Imidazol-4-yl)-2-oxopropyl phosphate in the cytoplasm. imidazoleglycerol-phosphate dehydratase (EC 4.2.1.19), encoded by LACCS_RS0110835. MetaNetX MNXR3090.

Genes: LACCS_RS0110825, LACCS_RS0110820, LACCS_RS0110830, LACCS_RS0110815, LACCS_RS0110840, LACCS_RS0110850, LACCS_RS0110835, LACCS_RS0110855, LACCS_RS0110860, LACCS_RS0110845, LACCS_RS0101700, LACCS_RS0109860